Vitamin B2 metabolism in Shigella sonnei str Moseley
Subsystem of AGORA2 Shigella sonnei str Moseley, a genome-scale metabolic model of Shigella sonnei str Moseley, version 2.01. It holds 14 reactions and 15 genes.

1. 3,4-Dihydroxy-2-butanone-4-phosphate synthase, EC 4.1.99.12
   D-ribulose 5-phosphate(2-) → 3,4-dihydroxy-2-butanone 4-phosphate + Formate + proton  (cytosol)
   Genes: 754077.4.3982_6.peg
   MetaNetX MNXR26412

2. riboflavin synthase, EC 2.5.1.9
   4-(1-D-Ribitylamino)-5-aminouracil + 3,4-dihydroxy-2-butanone 4-phosphate → 6,7-Dimethyl-8-(1-D-ribityl)lumazine + 2 Water + hydrogenphosphate  (cytosol)
   Genes: 754077.4.586_8.peg
   MetaNetX MNXR82301

3. riboflavin synthase, EC 2.5.1.9
   2 6,7-Dimethyl-8-(1-D-ribityl)lumazine → 4-(1-D-Ribitylamino)-5-aminouracil + Riboflavin  (cytosol)
   Genes: 754077.4.1955_10.peg
   MetaNetX MNXR84099

4. Riboflavin Kinase, EC 2.7.1.26
   ATP + Riboflavin → ADP + FMN + proton  (cytosol)
   Genes: 754077.4.179_19_17.peg
   KEGG R00549; MetaNetX MNXR103429

5. FMN Adenylyltransferase, EC 2.7.7.2
   ATP + FMN + proton → Flavin adenine dinucleotide oxidized + Diphosphate  (cytosol)
   Genes: 754077.4.179_19_17.peg
   Rhea 17240; KEGG R00161; MetaNetX MNXR95501

6. FMN reductase, EC 1.5.1.29
   FMN + proton + Nicotinamide adenine dinucleotide - reduced → Reduced FMN + Nicotinamide adenine dinucleotide  (cytosol)
   Genes: BE03_RS18260
   MetaNetX MNXR69003

7. diaminohydroxyphosphoribosylaminopryrimidine deaminase (25drapp), EC 3.5.4.26
   2,5-Diamino-6-(ribosylamino)-4-(3H)-pyrimidinone 5-phosphate + Water + proton → 5-Amino-6-(5-phosphoribosylamino)uracil + Ammonium  (cytosol)
   Genes: 754077.4.585_2_5.peg

8. 5-amino-6-(5-phosphoribosylamino)uracil reductase, EC 1.1.1.193
   5-Amino-6-(5-phosphoribosylamino)uracil + proton + Nicotinamide adenine dinucleotide phosphate - reduced → 5-Amino-6-(5-phosphoribitylamino)uracil + Nicotinamide adenine dinucleotide phosphate  (cytosol)
   Genes: 754077.4.585_2_5.peg
   MetaNetX MNXR745

9. pyrimidine phosphatase, EC 3.1.3.-
   5-Amino-6-(5-phosphoribitylamino)uracil + Water → 4-(1-D-Ribitylamino)-5-aminouracil + hydrogenphosphate  (cytosol)
   MetaNetX MNXR4352

10. Ferroxidase, EC 1.16.3.1
   4 Fe2+ + 4 proton + O2 → 4 Fe3+ + 2 Water  (cytosol)
   Genes: BE03_RS18930
   MetaNetX MNXR2250

11. GTP cyclohydrolase II, EC 3.5.4.25
   GTP + 3 Water → 2,5-Diamino-6-hydroxy-4-(5-phosphoribosylamino)-pyrimidine + Formate + 2 proton + Diphosphate  (cytosol)
   Genes: 754077.4.2420.peg
   MetaNetX MNXR2835

12. diaminohydroxyphosphoribosylaminopyrimidine deaminase, EC 3.5.4.26
   2,5-Diamino-6-hydroxy-4-(5-phosphoribosylamino)-pyrimidine + Water + proton → 5-Amino-6-(5-phosphoribosylamino)uracil + Ammonium  (cytosol)
   Genes: BE03_RS20900 and BE03_RS20900
   MetaNetX MNXR82287

13. GTP diphosphokinase, EC 2.7.6.5
   ATP + GTP → AMP + Guanosine 3-diphosphate 5-triphosphate + proton  (cytosol)
   Genes: BE03_RS08030 or BE03_RS04115
   MetaNetX MNXR69192

14. 5-Nucleotidase (dTMP), EC 3.1.3.35, 3.1.3.5, 3.1.3.89
   Water + NMN → hydrogenphosphate + N-Ribosylnicotinamide  (cytosol)
   Genes: (BE03_RS17640 or BE03_RS16360 or BE03_RS20525) or BE03_RS0127560
   MetaNetX MNXR15016

Genes: 754077.4.585_2_5.peg, 754077.4.3982_6.peg, BE03_RS20900, BE03_RS18930, 754077.4.179_19_17.peg, BE03_RS18260, 754077.4.2420.peg, BE03_RS08030, BE03_RS04115, BE03_RS17640, BE03_RS16360, BE03_RS20525, BE03_RS0127560, 754077.4.586_8.peg, 754077.4.1955_10.peg